Metabolic pathways - Shewanella bicestrii (part 1 of 8)
KEGG pathway sbj01100
Organism: Shewanella bicestrii (Prokaryotes > Bacteria > other Gammaproteobacteria > Shewanella)
Projected from a reference pathway through KEGG orthologs, so not all of it need apply to this organism.
Class: Pathway map

Fatty acid biosynthesis, elongation (module M00083, complete in this genome):
(1) Acetyl-[acyl-carrier protein] + Malonyl-[acyl-carrier protein] <=> Acetoacetyl-[acp]. Acetyl-[acyl-carrier protein] + Malonyl-[acyl-carrier protein] <=> Acetoacetyl-[acp] + CO2 + Acyl-carrier protein (R04355, EC 2.3.1.179, 2.3.1.41). Catalysed by 3-oxoacyl-[acyl-carrier-protein] synthase I: CF168_13390, CF168_19195; 3-oxoacyl-[acyl-carrier-protein] synthase II: fabF (CF168_08115), CF168_19210.
(2) Acetoacetyl-[acp] <=> (3R)-3-Hydroxybutanoyl-[acyl-carrier protein]. (3R)-3-Hydroxybutanoyl-[acyl-carrier protein] + NADP+ <=> Acetoacetyl-[acp] + NADPH + H+ (R04533, EC 1.1.1.100). Catalysed by 3-oxoacyl-[acyl-carrier protein] reductase: fabG (CF168_07070), fabG (CF168_08105), CF168_19205.
(3) (3R)-3-Hydroxybutanoyl-[acyl-carrier protein] <=> But-2-enoyl-[acyl-carrier protein]. (3R)-3-Hydroxybutanoyl-[acyl-carrier protein] <=> But-2-enoyl-[acyl-carrier protein] + H2O (R04428, EC 4.2.1.59). Catalysed by 3-hydroxyacyl-[acyl-carrier protein] dehydratase / trans-2-decenoyl-[acyl-carrier protein] isomerase: CF168_12695; 3-hydroxyacyl-[acyl-carrier-protein] dehydratase: fabZ (CF168_06880).
(4) But-2-enoyl-[acyl-carrier protein] <=> Butyryl-[acp]. Butyryl-[acp] + NAD+ <=> But-2-enoyl-[acyl-carrier protein] + NADH + H+ (R04429, EC 1.3.1.9). Catalysed by enoyl-[acyl-carrier protein] reductase / trans-2-enoyl-CoA reductase (NAD+): CF168_07645.
(5) Butyryl-[acp] + Malonyl-[acyl-carrier protein] <=> 3-Oxohexanoyl-[acp]. Butyryl-[acp] + Malonyl-[acyl-carrier protein] <=> 3-Oxohexanoyl-[acp] + CO2 + Acyl-carrier protein (R04952, EC 2.3.1.179, 2.3.1.41). Catalysed by 3-oxoacyl-[acyl-carrier-protein] synthase I: CF168_13390, CF168_19195; 3-oxoacyl-[acyl-carrier-protein] synthase II: fabF, CF168_19210.
(6) 3-Oxohexanoyl-[acp] <=> (3R)-3-Hydroxyhexanoyl-[acyl-carrier protein]. (3R)-3-Hydroxyhexanoyl-[acyl-carrier protein] + NADP+ <=> 3-Oxohexanoyl-[acp] + NADPH + H+ (R04953, EC 1.1.1.100). Catalysed by 3-oxoacyl-[acyl-carrier protein] reductase: fabG, CF168_19205.
(7) (3R)-3-Hydroxyhexanoyl-[acyl-carrier protein] <=> trans-Hex-2-enoyl-[acp]. (3R)-3-Hydroxyhexanoyl-[acyl-carrier protein] <=> trans-Hex-2-enoyl-[acp] + H2O (R04954, EC 4.2.1.59). Catalysed by 3-hydroxyacyl-[acyl-carrier protein] dehydratase / trans-2-decenoyl-[acyl-carrier protein] isomerase: CF168_12695; 3-hydroxyacyl-[acyl-carrier-protein] dehydratase: fabZ.
(8) trans-Hex-2-enoyl-[acp] <=> Hexanoyl-[acp]. Hexanoyl-[acp] + NAD+ <=> trans-Hex-2-enoyl-[acp] + NADH + H+ (R04955, EC 1.3.1.9). Catalysed by enoyl-[acyl-carrier protein] reductase / trans-2-enoyl-CoA reductase (NAD+): CF168_07645.
(9) Hexanoyl-[acp] + Malonyl-[acyl-carrier protein] <=> 3-Oxooctanoyl-[acp]. Hexanoyl-[acp] + Malonyl-[acyl-carrier protein] <=> 3-Oxooctanoyl-[acp] + CO2 + Acyl-carrier protein (R04957, EC 2.3.1.179, 2.3.1.41). Catalysed by 3-oxoacyl-[acyl-carrier-protein] synthase I: CF168_13390, CF168_19195; 3-oxoacyl-[acyl-carrier-protein] synthase II: fabF, CF168_19210.
(10) 3-Oxooctanoyl-[acp] <=> (3R)-3-Hydroxyoctanoyl-[acyl-carrier protein]. (3R)-3-Hydroxyoctanoyl-[acyl-carrier protein] + NADP+ <=> 3-Oxooctanoyl-[acp] + NADPH + H+ (R04536, EC 1.1.1.100). Catalysed by 3-oxoacyl-[acyl-carrier protein] reductase: fabG, CF168_19205.
(11) (3R)-3-Hydroxyoctanoyl-[acyl-carrier protein] <=> trans-Oct-2-enoyl-[acp]. (3R)-3-Hydroxyoctanoyl-[acyl-carrier protein] <=> trans-Oct-2-enoyl-[acp] + H2O (R04537, EC 4.2.1.59). Catalysed by 3-hydroxyacyl-[acyl-carrier protein] dehydratase / trans-2-decenoyl-[acyl-carrier protein] isomerase: CF168_12695; 3-hydroxyacyl-[acyl-carrier-protein] dehydratase: fabZ.
(12) trans-Oct-2-enoyl-[acp] <=> Octanoyl-[acp]. Octanoyl-[acp] + NAD+ <=> trans-Oct-2-enoyl-[acp] + NADH + H+ (R04958, EC 1.3.1.9). Catalysed by enoyl-[acyl-carrier protein] reductase / trans-2-enoyl-CoA reductase (NAD+): CF168_07645.
(13) Octanoyl-[acp] + Malonyl-[acyl-carrier protein] <=> 3-Oxodecanoyl-[acp]. Octanoyl-[acp] + Malonyl-[acyl-carrier protein] <=> 3-Oxodecanoyl-[acp] + CO2 + Acyl-carrier protein (R04960, EC 2.3.1.179, 2.3.1.41). Catalysed by 3-oxoacyl-[acyl-carrier-protein] synthase I: CF168_13390, CF168_19195; 3-oxoacyl-[acyl-carrier-protein] synthase II: fabF, CF168_19210.
(14) 3-Oxodecanoyl-[acp] <=> (3R)-3-Hydroxydecanoyl-[acyl-carrier protein]. (3R)-3-Hydroxydecanoyl-[acyl-carrier protein] + NADP+ <=> 3-Oxodecanoyl-[acp] + NADPH (R04534, EC 1.1.1.100). Catalysed by 3-oxoacyl-[acyl-carrier protein] reductase: fabG, CF168_19205.
(15) (3R)-3-Hydroxydecanoyl-[acyl-carrier protein] <=> trans-Dec-2-enoyl-[acp]. (3R)-3-Hydroxydecanoyl-[acyl-carrier protein] <=> trans-Dec-2-enoyl-[acp] + H2O (R04535, EC 4.2.1.59). Catalysed by 3-hydroxyacyl-[acyl-carrier protein] dehydratase / trans-2-decenoyl-[acyl-carrier protein] isomerase: CF168_12695; 3-hydroxyacyl-[acyl-carrier-protein] dehydratase: fabZ.
(16) trans-Dec-2-enoyl-[acp] <=> Decanoyl-[acp]. Decanoyl-[acp] + NAD+ <=> trans-Dec-2-enoyl-[acp] + NADH + H+ (R04961, EC 1.3.1.9). Catalysed by enoyl-[acyl-carrier protein] reductase / trans-2-enoyl-CoA reductase (NAD+): CF168_07645.
(17) Decanoyl-[acp] + Malonyl-[acyl-carrier protein] <=> 3-Oxododecanoyl-[acp]. Decanoyl-[acp] + Malonyl-[acyl-carrier protein] <=> 3-Oxododecanoyl-[acp] + CO2 + Acyl-carrier protein (R04963, EC 2.3.1.179, 2.3.1.41). Catalysed by 3-oxoacyl-[acyl-carrier-protein] synthase I: CF168_13390, CF168_19195; 3-oxoacyl-[acyl-carrier-protein] synthase II: fabF, CF168_19210.
(18) 3-Oxododecanoyl-[acp] <=> (3R)-3-Hydroxydodecanoyl-[acyl-carrier protein]. (3R)-3-Hydroxydodecanoyl-[acyl-carrier protein] + NADP+ <=> 3-Oxododecanoyl-[acp] + NADPH + H+ (R04964, EC 1.1.1.100). Catalysed by 3-oxoacyl-[acyl-carrier protein] reductase: fabG, CF168_19205.
(19) (3R)-3-Hydroxydodecanoyl-[acyl-carrier protein] <=> trans-Dodec-2-enoyl-[acp]. (3R)-3-Hydroxydodecanoyl-[acyl-carrier protein] <=> trans-Dodec-2-enoyl-[acp] + H2O (R04965, EC 4.2.1.59). Catalysed by 3-hydroxyacyl-[acyl-carrier protein] dehydratase / trans-2-decenoyl-[acyl-carrier protein] isomerase: CF168_12695; 3-hydroxyacyl-[acyl-carrier-protein] dehydratase: fabZ.
(20) trans-Dodec-2-enoyl-[acp] <=> Dodecanoyl-[acyl-carrier protein]. Dodecanoyl-[acyl-carrier protein] + NAD+ <=> trans-Dodec-2-enoyl-[acp] + NADH + H+ (R04724, EC 1.3.1.9). Catalysed by enoyl-[acyl-carrier protein] reductase / trans-2-enoyl-CoA reductase (NAD+): CF168_07645.
(21) Dodecanoyl-[acyl-carrier protein] + Malonyl-[acyl-carrier protein] <=> 3-Oxotetradecanoyl-[acp]. Dodecanoyl-[acyl-carrier protein] + Malonyl-[acyl-carrier protein] <=> 3-Oxotetradecanoyl-[acp] + CO2 + Acyl-carrier protein (R04726, EC 2.3.1.179, 2.3.1.41). Catalysed by 3-oxoacyl-[acyl-carrier-protein] synthase I: CF168_13390, CF168_19195; 3-oxoacyl-[acyl-carrier-protein] synthase II: fabF, CF168_19210.
(22) 3-Oxotetradecanoyl-[acp] <=> (3R)-3-Hydroxytetradecanoyl-[acyl-carrier protein]. (3R)-3-Hydroxytetradecanoyl-[acyl-carrier protein] + NADP+ <=> 3-Oxotetradecanoyl-[acp] + NADPH + H+ (R04566, EC 1.1.1.100). Catalysed by 3-oxoacyl-[acyl-carrier protein] reductase: fabG, CF168_19205.
(23) (3R)-3-Hydroxytetradecanoyl-[acyl-carrier protein] <=> trans-Tetradec-2-enoyl-[acp]. (3R)-3-Hydroxytetradecanoyl-[acyl-carrier protein] <=> trans-Tetradec-2-enoyl-[acp] + H2O (R04568, EC 4.2.1.59). Catalysed by 3-hydroxyacyl-[acyl-carrier protein] dehydratase / trans-2-decenoyl-[acyl-carrier protein] isomerase: CF168_12695; 3-hydroxyacyl-[acyl-carrier-protein] dehydratase: fabZ.
(24) trans-Tetradec-2-enoyl-[acp] <=> Tetradecanoyl-[acp]. Tetradecanoyl-[acp] + NAD+ <=> trans-Tetradec-2-enoyl-[acp] + NADH + H+ (R04966, EC 1.3.1.9). Catalysed by enoyl-[acyl-carrier protein] reductase / trans-2-enoyl-CoA reductase (NAD+): CF168_07645.
(25) Tetradecanoyl-[acp] + Malonyl-[acyl-carrier protein] <=> 3-Oxohexadecanoyl-[acp]. Tetradecanoyl-[acp] + Malonyl-[acyl-carrier protein] <=> 3-Oxohexadecanoyl-[acp] + CO2 + Acyl-carrier protein (R04968, EC 2.3.1.179, 2.3.1.41). Catalysed by 3-oxoacyl-[acyl-carrier-protein] synthase I: CF168_13390, CF168_19195; 3-oxoacyl-[acyl-carrier-protein] synthase II: fabF, CF168_19210.
(26) 3-Oxohexadecanoyl-[acp] <=> (3R)-3-Hydroxypalmitoyl-[acyl-carrier protein]. (3R)-3-Hydroxypalmitoyl-[acyl-carrier protein] + NADP+ <=> 3-Oxohexadecanoyl-[acp] + NADPH + H+ (R04543, EC 1.1.1.100). Catalysed by 3-oxoacyl-[acyl-carrier protein] reductase: fabG, CF168_19205.
(27) (3R)-3-Hydroxypalmitoyl-[acyl-carrier protein] <=> trans-Hexadec-2-enoyl-[acp]. (3R)-3-Hydroxypalmitoyl-[acyl-carrier protein] <=> trans-Hexadec-2-enoyl-[acp] + H2O (R04544, EC 4.2.1.59). Catalysed by 3-hydroxyacyl-[acyl-carrier protein] dehydratase / trans-2-decenoyl-[acyl-carrier protein] isomerase: CF168_12695; 3-hydroxyacyl-[acyl-carrier-protein] dehydratase: fabZ.
(28) trans-Hexadec-2-enoyl-[acp] <=> Hexadecanoyl-[acp]. Hexadecanoyl-[acp] + NAD+ <=> trans-Hexadec-2-enoyl-[acp] + NADH + H+ (R04969, EC 1.3.1.9). Catalysed by enoyl-[acyl-carrier protein] reductase / trans-2-enoyl-CoA reductase (NAD+): CF168_07645.

beta-Oxidation (module M00087, complete in this genome):
(1) Palmitoyl-CoA <=> trans-Hexadec-2-enoyl-CoA. Palmitoyl-CoA + FAD <=> trans-Hexadec-2-enoyl-CoA + FADH2 (R01279, EC 1.3.99.-). Catalysed by acyl-CoA dehydrogenase: fadE (CF168_09195), CF168_09990.
(2) trans-Hexadec-2-enoyl-CoA <=> (S)-3-Hydroxyhexadecanoyl-CoA. (S)-3-Hydroxyhexadecanoyl-CoA <=> trans-Hexadec-2-enoyl-CoA + H2O (R04738, EC 4.2.1.17). Catalysed by 3-hydroxyacyl-CoA dehydrogenase / enoyl-CoA hydratase / 3-hydroxybutyryl-CoA epimerase: fadJ (CF168_13465); 3-hydroxyacyl-CoA dehydrogenase / enoyl-CoA hydratase / 3-hydroxybutyryl-CoA epimerase / enoyl-CoA isomerase: fadB (CF168_00125).
(3) (S)-3-Hydroxyhexadecanoyl-CoA <=> 3-Oxopalmitoyl-CoA. (S)-3-Hydroxyhexadecanoyl-CoA + NAD+ <=> 3-Oxopalmitoyl-CoA + NADH + H+ (R04737, EC 1.1.1.35). Catalysed by 3-hydroxyacyl-CoA dehydrogenase / enoyl-CoA hydratase / 3-hydroxybutyryl-CoA epimerase: fadJ; 3-hydroxyacyl-CoA dehydrogenase / enoyl-CoA hydratase / 3-hydroxybutyryl-CoA epimerase / enoyl-CoA isomerase: fadB.
(4) 3-Oxopalmitoyl-CoA <=> Tetradecanoyl-CoA + Acetyl-CoA. Tetradecanoyl-CoA + Acetyl-CoA <=> CoA + 3-Oxopalmitoyl-CoA (R03991, EC 2.3.1.16). Catalysed by acetyl-CoA acyltransferase: CF168_00120, fadI (CF168_13470).
(5) Tetradecanoyl-CoA <=> trans-Tetradec-2-enoyl-CoA. Tetradecanoyl-CoA + FAD <=> trans-Tetradec-2-enoyl-CoA + FADH2 (R03990, EC 1.3.99.-). Catalysed by acyl-CoA dehydrogenase: fadE, CF168_09990.
(6) trans-Tetradec-2-enoyl-CoA <=> (S)-3-Hydroxytetradecanoyl-CoA. (S)-3-Hydroxytetradecanoyl-CoA <=> trans-Tetradec-2-enoyl-CoA + H2O (R04740, EC 4.2.1.17). Catalysed by 3-hydroxyacyl-CoA dehydrogenase / enoyl-CoA hydratase / 3-hydroxybutyryl-CoA epimerase: fadJ; 3-hydroxyacyl-CoA dehydrogenase / enoyl-CoA hydratase / 3-hydroxybutyryl-CoA epimerase / enoyl-CoA isomerase: fadB.
(7) (S)-3-Hydroxytetradecanoyl-CoA <=> 3-Oxotetradecanoyl-CoA. (S)-3-Hydroxytetradecanoyl-CoA + NAD+ <=> 3-Oxotetradecanoyl-CoA + NADH (R04739, EC 1.1.1.35). Catalysed by 3-hydroxyacyl-CoA dehydrogenase / enoyl-CoA hydratase / 3-hydroxybutyryl-CoA epimerase: fadJ; 3-hydroxyacyl-CoA dehydrogenase / enoyl-CoA hydratase / 3-hydroxybutyryl-CoA epimerase / enoyl-CoA isomerase: fadB.
(8) 3-Oxotetradecanoyl-CoA <=> Lauroyl-CoA + Acetyl-CoA. Lauroyl-CoA + Acetyl-CoA <=> CoA + 3-Oxotetradecanoyl-CoA (R03858, EC 2.3.1.16). Catalysed by acetyl-CoA acyltransferase: CF168_00120, fadI.
(9) Lauroyl-CoA <=> 2-trans-Dodecenoyl-CoA. Lauroyl-CoA + FAD <=> 2-trans-Dodecenoyl-CoA + FADH2 (R03857, EC 1.3.99.-). Catalysed by acyl-CoA dehydrogenase: fadE, CF168_09990.
(10) 2-trans-Dodecenoyl-CoA <=> (S)-3-Hydroxydodecanoyl-CoA. (S)-3-Hydroxydodecanoyl-CoA <=> 2-trans-Dodecenoyl-CoA + H2O (R04170, EC 4.2.1.17). Catalysed by 3-hydroxyacyl-CoA dehydrogenase / enoyl-CoA hydratase / 3-hydroxybutyryl-CoA epimerase: fadJ; 3-hydroxyacyl-CoA dehydrogenase / enoyl-CoA hydratase / 3-hydroxybutyryl-CoA epimerase / enoyl-CoA isomerase: fadB.
(11) (S)-3-Hydroxydodecanoyl-CoA <=> 3-Oxododecanoyl-CoA. (S)-3-Hydroxydodecanoyl-CoA + NAD+ <=> 3-Oxododecanoyl-CoA + NADH + H+ (R04741, EC 1.1.1.35). Catalysed by 3-hydroxyacyl-CoA dehydrogenase / enoyl-CoA hydratase / 3-hydroxybutyryl-CoA epimerase: fadJ; 3-hydroxyacyl-CoA dehydrogenase / enoyl-CoA hydratase / 3-hydroxybutyryl-CoA epimerase / enoyl-CoA isomerase: fadB.
(12) 3-Oxododecanoyl-CoA <=> Decanoyl-CoA + Acetyl-CoA. Decanoyl-CoA + Acetyl-CoA <=> CoA + 3-Oxododecanoyl-CoA (R04742, EC 2.3.1.16). Catalysed by acetyl-CoA acyltransferase: CF168_00120, fadI.
(13) Decanoyl-CoA <=> trans-Dec-2-enoyl-CoA. Decanoyl-CoA + FAD <=> trans-Dec-2-enoyl-CoA + FADH2 (R04754, EC 1.3.99.-). Catalysed by acyl-CoA dehydrogenase: fadE, CF168_09990.
(14) trans-Dec-2-enoyl-CoA <=> (S)-Hydroxydecanoyl-CoA. (S)-Hydroxydecanoyl-CoA <=> trans-Dec-2-enoyl-CoA + H2O (R04744, EC 4.2.1.17). Catalysed by 3-hydroxyacyl-CoA dehydrogenase / enoyl-CoA hydratase / 3-hydroxybutyryl-CoA epimerase: fadJ; 3-hydroxyacyl-CoA dehydrogenase / enoyl-CoA hydratase / 3-hydroxybutyryl-CoA epimerase / enoyl-CoA isomerase: fadB.
(15) (S)-Hydroxydecanoyl-CoA <=> 3-Oxodecanoyl-CoA. Reaction R04743. No gene is listed for this step.
(16) 3-Oxodecanoyl-CoA <=> Octanoyl-CoA + Acetyl-CoA. Octanoyl-CoA + Acetyl-CoA <=> CoA + 3-Oxodecanoyl-CoA (R03778, EC 2.3.1.16). Catalysed by acetyl-CoA acyltransferase: CF168_00120, fadI.
(17) Octanoyl-CoA <=> trans-Oct-2-enoyl-CoA. Octanoyl-CoA + FAD <=> trans-Oct-2-enoyl-CoA + FADH2 (R03777, EC 1.3.99.-). Catalysed by acyl-CoA dehydrogenase: fadE, CF168_09990.
(18) trans-Oct-2-enoyl-CoA <=> (S)-3-Hydroxyoctanoyl-CoA. (S)-3-Hydroxyoctanoyl-CoA <=> trans-Oct-2-enoyl-CoA + H2O (R04746, EC 4.2.1.17). Catalysed by 3-hydroxyacyl-CoA dehydrogenase / enoyl-CoA hydratase / 3-hydroxybutyryl-CoA epimerase: fadJ; 3-hydroxyacyl-CoA dehydrogenase / enoyl-CoA hydratase / 3-hydroxybutyryl-CoA epimerase / enoyl-CoA isomerase: fadB.
(19) (S)-3-Hydroxyoctanoyl-CoA <=> 3-Oxooctanoyl-CoA. (S)-3-Hydroxyoctanoyl-CoA + NAD+ <=> 3-Oxooctanoyl-CoA + NADH + H+ (R04745, EC 1.1.1.35). Catalysed by 3-hydroxyacyl-CoA dehydrogenase / enoyl-CoA hydratase / 3-hydroxybutyryl-CoA epimerase: fadJ; 3-hydroxyacyl-CoA dehydrogenase / enoyl-CoA hydratase / 3-hydroxybutyryl-CoA epimerase / enoyl-CoA isomerase: fadB.
(20) 3-Oxooctanoyl-CoA <=> Hexanoyl-CoA + Acetyl-CoA. Hexanoyl-CoA + Acetyl-CoA <=> CoA + 3-Oxooctanoyl-CoA (R04747, EC 2.3.1.16). Catalysed by acetyl-CoA acyltransferase: CF168_00120, fadI.
(21) Hexanoyl-CoA <=> trans-Hex-2-enoyl-CoA. Hexanoyl-CoA + FAD <=> trans-Hex-2-enoyl-CoA + FADH2 (R04751, EC 1.3.99.-). Catalysed by acyl-CoA dehydrogenase: fadE, CF168_09990.
(22) trans-Hex-2-enoyl-CoA <=> (S)-Hydroxyhexanoyl-CoA. (S)-Hydroxyhexanoyl-CoA <=> trans-Hex-2-enoyl-CoA + H2O (R04749, EC 4.2.1.17). Catalysed by 3-hydroxyacyl-CoA dehydrogenase / enoyl-CoA hydratase / 3-hydroxybutyryl-CoA epimerase: fadJ; 3-hydroxyacyl-CoA dehydrogenase / enoyl-CoA hydratase / 3-hydroxybutyryl-CoA epimerase / enoyl-CoA isomerase: fadB.
(23) (S)-Hydroxyhexanoyl-CoA <=> 3-Oxohexanoyl-CoA. (S)-Hydroxyhexanoyl-CoA + NAD+ <=> 3-Oxohexanoyl-CoA + NADH + H+ (R04748, EC 1.1.1.35). Catalysed by 3-hydroxyacyl-CoA dehydrogenase / enoyl-CoA hydratase / 3-hydroxybutyryl-CoA epimerase: fadJ; 3-hydroxyacyl-CoA dehydrogenase / enoyl-CoA hydratase / 3-hydroxybutyryl-CoA epimerase / enoyl-CoA isomerase: fadB.
(24) 3-Oxohexanoyl-CoA <=> Butanoyl-CoA + Acetyl-CoA. Acetyl-CoA + Butanoyl-CoA <=> CoA + 3-Oxohexanoyl-CoA (R01177, EC 2.3.1.16, 2.3.1.9). Catalysed by acetyl-CoA C-acetyltransferase: CF168_07040; acetyl-CoA acyltransferase: CF168_00120, fadI.
(25) Butanoyl-CoA <=> Crotonoyl-CoA. Butanoyl-CoA + FAD <=> FADH2 + Crotonoyl-CoA (R01175, EC 1.3.99.-). Catalysed by acyl-CoA dehydrogenase: fadE, CF168_09990.
(26) Crotonoyl-CoA <=> (S)-3-Hydroxybutanoyl-CoA. (S)-3-Hydroxybutanoyl-CoA <=> Crotonoyl-CoA + H2O (R03026, EC 4.2.1.17). Catalysed by 3-hydroxyacyl-CoA dehydrogenase / enoyl-CoA hydratase / 3-hydroxybutyryl-CoA epimerase: fadJ; 3-hydroxyacyl-CoA dehydrogenase / enoyl-CoA hydratase / 3-hydroxybutyryl-CoA epimerase / enoyl-CoA isomerase: fadB.
(27) (S)-3-Hydroxybutanoyl-CoA <=> Acetoacetyl-CoA. (S)-3-Hydroxybutanoyl-CoA + NAD+ <=> Acetoacetyl-CoA + NADH + H+ (R01975, EC 1.1.1.35). Catalysed by 3-hydroxyacyl-CoA dehydrogenase / enoyl-CoA hydratase / 3-hydroxybutyryl-CoA epimerase: fadJ; 3-hydroxyacyl-CoA dehydrogenase / enoyl-CoA hydratase / 3-hydroxybutyryl-CoA epimerase / enoyl-CoA isomerase: fadB.
(28) Acetoacetyl-CoA <=> Acetyl-CoA. 2 Acetyl-CoA <=> CoA + Acetoacetyl-CoA (R00238, EC 2.3.1.16, 2.3.1.9). Catalysed by acetyl-CoA C-acetyltransferase: CF168_07040; acetyl-CoA acyltransferase: CF168_00120, fadI.

Citrate cycle (TCA cycle, Krebs cycle) (module M00009, complete in this genome):
(1) Acetyl-CoA + Oxaloacetate <=> Citrate. Citrate + CoA <=> Acetyl-CoA + H2O + Oxaloacetate (R00351, EC 2.3.3.1, 2.3.3.5). Catalysed by citrate synthase: CF168_12200; 2-methylcitrate synthase: CF168_01635.
(2) Citrate <=> Isocitrate. Citrate <=> cis-Aconitate + H2O (R01325, EC 4.2.1.3). Catalysed by aconitate hydratase 2 / 2-methylisocitrate dehydratase: acnB (CF168_18655). Then: Isocitrate <=> cis-Aconitate + H2O (R01900, EC 4.2.1.3). Catalysed by aconitate hydratase 2 / 2-methylisocitrate dehydratase: acnB. Alternatively: Citrate <=> Isocitrate (R01324, EC 4.2.1.3). Catalysed by aconitate hydratase 2 / 2-methylisocitrate dehydratase: acnB.
(3) Isocitrate <=> 2-Oxoglutarate. Isocitrate + NADP+ <=> Oxalosuccinate + NADPH + H+ (R01899, EC 1.1.1.42). Catalysed by isocitrate dehydrogenase: CF168_11970. Then: Oxalosuccinate <=> 2-Oxoglutarate + CO2 (R00268, EC 1.1.1.42). Catalysed by isocitrate dehydrogenase: CF168_11970. Alternatively: Isocitrate + NADP+ <=> 2-Oxoglutarate + CO2 + NADPH + H+ (R00267, EC 1.1.1.42). Catalysed by isocitrate dehydrogenase: CF168_11970. Alternatively: Isocitrate + NAD+ <=> 2-Oxoglutarate + CO2 + NADH + H+ (R00709, EC 1.1.1.41). Catalysed by isocitrate dehydrogenase (NAD+): CF168_06400.
(4) 2-Oxoglutarate + Enzyme N6-(lipoyl)lysine => [Dihydrolipoyllysine-residue succinyltransferase] S-succinyldihydrolipoyllysine. 2-Oxoglutarate + Thiamin diphosphate <=> 3-Carboxy-1-hydroxypropyl-ThPP + CO2 (R00621, EC 1.2.4.2). Catalysed by 2-oxoglutarate dehydrogenase E1 component: CF168_12175. Then: 3-Carboxy-1-hydroxypropyl-ThPP + Enzyme N6-(lipoyl)lysine <=> [Dihydrolipoyllysine-residue succinyltransferase] S-succinyldihydrolipoyllysine + Thiamin diphosphate (R03316, EC 1.2.4.2). Catalysed by 2-oxoglutarate dehydrogenase E1 component: CF168_12175. Alternatively: 2-Oxoglutarate + Enzyme N6-(lipoyl)lysine <=> [Dihydrolipoyllysine-residue succinyltransferase] S-succinyldihydrolipoyllysine + CO2 (R01700, EC 1.2.4.2). Catalysed by 2-oxoglutarate dehydrogenase E1 component: CF168_12175.
(5) [Dihydrolipoyllysine-residue succinyltransferase] S-succinyldihydrolipoyllysine => Succinyl-CoA + Enzyme N6-(dihydrolipoyl)lysine. Succinyl-CoA + Enzyme N6-(dihydrolipoyl)lysine <=> CoA + [Dihydrolipoyllysine-residue succinyltransferase] S-succinyldihydrolipoyllysine (R02570, EC 2.3.1.61). Catalysed by 2-oxoglutarate dehydrogenase E2 component (dihydrolipoamide succinyltransferase): CF168_12170.
(6) Enzyme N6-(dihydrolipoyl)lysine <=> Enzyme N6-(lipoyl)lysine. Enzyme N6-(dihydrolipoyl)lysine + NAD+ <=> Enzyme N6-(lipoyl)lysine + NADH + H+ (R07618, EC 1.8.1.4). Catalysed by dihydrolipoyl dehydrogenase: lpdA (CF168_18680).
(7) Succinyl-CoA <=> Succinate. ATP + Succinate + CoA <=> ADP + Orthophosphate + Succinyl-CoA (R00405, EC 6.2.1.5). Catalysed by succinyl-CoA synthetase alpha subunit: CF168_12160; succinyl-CoA synthetase beta subunit: CF168_12165.
(8) Succinate <=> Fumarate. Quinone + Succinate <=> Hydroquinone + Fumarate (R02164, EC 1.3.5.1). Catalysed by succinate dehydrogenase flavoprotein subunit: CF168_18800; succinate dehydrogenase flavoprotein subunit: CF168_12185; succinate dehydrogenase iron-sulfur subunit: sdhB (CF168_12180); succinate dehydrogenase cytochrome b subunit: CF168_12195; succinate dehydrogenase membrane anchor subunit: sdhD (CF168_12190); succinate dehydrogenase iron-sulfur subunit: frdB (CF168_18795); succinate dehydrogenase subunit C: CF168_18805, CF168_18810.
(9) Fumarate <=> (S)-Malate. (S)-Malate <=> Fumarate + H2O (R01082, EC 4.2.1.2). Catalysed by fumarate hydratase, class I: CF168_09310.
(10) (S)-Malate <=> Oxaloacetate. (S)-Malate + NAD+ <=> Oxaloacetate + NADH + H+ (R00342, EC 1.1.1.37). Catalysed by malate dehydrogenase: CF168_03240.

Tetrahydrofolate biosynthesis, GTP => THF (module M00126, complete in this genome):
(1) GTP <=> Formamidopyrimidine nucleoside triphosphate. GTP + H2O <=> Formamidopyrimidine nucleoside triphosphate (R00428, EC 3.5.4.16). Catalysed by GTP cyclohydrolase IA: CF168_01850.
(2) Formamidopyrimidine nucleoside triphosphate <=> 2,5-Diaminopyrimidine nucleoside triphosphate. Formamidopyrimidine nucleoside triphosphate + H2O <=> 2,5-Diaminopyrimidine nucleoside triphosphate + Formate (R05046, EC 3.5.4.16). Catalysed by GTP cyclohydrolase IA: CF168_01850.
(3) 2,5-Diaminopyrimidine nucleoside triphosphate <=> 2,5-Diamino-6-(5'-triphosphoryl-3',4'-trihydroxy-2'-oxopentyl)-amino-4-oxopyrimidine (R05048, EC 3.5.4.16). Catalysed by GTP cyclohydrolase IA: CF168_01850.
(4) 2,5-Diamino-6-(5'-triphosphoryl-3',4'-trihydroxy-2'-oxopentyl)-amino-4-oxopyrimidine <=> 7,8-Dihydroneopterin 3'-triphosphate. 7,8-Dihydroneopterin 3'-triphosphate + H2O <=> 2,5-Diamino-6-(5'-triphosphoryl-3',4'-trihydroxy-2'-oxopentyl)-amino-4-oxopyrimidine (R04639, EC 3.5.4.16). Catalysed by GTP cyclohydrolase IA: CF168_01850.
(5) 7,8-Dihydroneopterin 3'-triphosphate <=> Dihydroneopterin phosphate. Reaction R04638. No gene is listed for this step.
(6) Dihydroneopterin phosphate <=> 7,8-Dihydroneopterin. Reaction R04621. No gene is listed for this step.
- Alternative to steps 5-6: 7,8-Dihydroneopterin 3'-triphosphate <=> 7,8-Dihydroneopterin. 7,8-Dihydroneopterin 3'-triphosphate + 3 H2O <=> 7,8-Dihydroneopterin + 3 Orthophosphate (R04620, EC 3.1.3.1). Catalysed by alkaline phosphatase: CF168_03085, CF168_03090, CF168_03575; alkaline phosphatase D: CF168_03385.
(7) 7,8-Dihydroneopterin <=> 6-(Hydroxymethyl)-7,8-dihydropterin. 7,8-Dihydroneopterin <=> Glycolaldehyde + 6-(Hydroxymethyl)-7,8-dihydropterin (R03504, EC 4.1.2.25). Catalysed by 7,8-dihydroneopterin aldolase/epimerase/oxygenase: folB (CF168_05445).
(8) 6-(Hydroxymethyl)-7,8-dihydropterin <=> 6-Hydroxymethyl-7,8-dihydropterin diphosphate. ATP + 6-(Hydroxymethyl)-7,8-dihydropterin <=> AMP + 6-Hydroxymethyl-7,8-dihydropterin diphosphate (R03503, EC 2.7.6.3). Catalysed by 2-amino-4-hydroxy-6-hydroxymethyldihydropteridine diphosphokinase: folK (CF168_03770), folK (CF168_05450).
(9) From the product of step 7: 6-(Hydroxymethyl)-7,8-dihydropterin <=> Dihydropteroate. 6-(Hydroxymethyl)-7,8-dihydropterin + 4-Aminobenzoate <=> Dihydropteroate + H2O (R03066, EC 2.5.1.15). Catalysed by dihydropteroate synthase: folP (CF168_15630); dihydropteroate synthase type 2: folP (CF168_22035).
(10) From the product of step 8: 6-Hydroxymethyl-7,8-dihydropterin diphosphate <=> Dihydropteroate. 6-Hydroxymethyl-7,8-dihydropterin diphosphate + 4-Aminobenzoate <=> Diphosphate + Dihydropteroate (R03067, EC 2.5.1.15). Catalysed by dihydropteroate synthase: folP; dihydropteroate synthase type 2: folP.
(11) Dihydropteroate <=> Dihydrofolate. ATP + Dihydropteroate + L-Glutamate <=> ADP + Orthophosphate + Dihydrofolate (R02237, EC 6.3.2.12, 6.3.2.17). Catalysed by dihydrofolate synthase / folylpolyglutamate synthase: CF168_13360.
(12) Dihydrofolate <=> Tetrahydrofolate. Tetrahydrofolate + NAD+ <=> Dihydrofolate + NADH + H+ (R00936, EC 1.5.1.3). Catalysed by dihydrofolate reductase: CF168_04690; dihydromonapterin reductase / dihydrofolate reductase: CF168_03250. Alternatively: Tetrahydrofolate + NADP+ <=> Dihydrofolate + NADPH + H+ (R00939, EC 1.5.1.3). Catalysed by dihydrofolate reductase: CF168_04690; dihydromonapterin reductase / dihydrofolate reductase: CF168_03250.

De novo purine biosynthesis, PRPP + glutamine => IMP (module M00048, complete in this genome):
(1) 5-Phospho-alpha-D-ribose 1-diphosphate + L-Glutamine <=> 5-Phosphoribosylamine. 5-Phosphoribosylamine + Diphosphate + L-Glutamate <=> L-Glutamine + 5-Phospho-alpha-D-ribose 1-diphosphate + H2O (R01072, EC 2.4.2.14). Catalysed by amidophosphoribosyltransferase: CF168_13345.
(2) 5-Phosphoribosylamine <=> 5'-Phosphoribosylglycinamide. ATP + 5-Phosphoribosylamine + Glycine <=> ADP + Orthophosphate + 5'-Phosphoribosylglycinamide (R04144, EC 6.3.4.13). Catalysed by phosphoribosylamine---glycine ligase: CF168_18615.
(3) 5'-Phosphoribosylglycinamide <=> 5'-Phosphoribosyl-N-formylglycinamide. 10-Formyltetrahydrofolate + 5'-Phosphoribosylglycinamide <=> Tetrahydrofolate + 5'-Phosphoribosyl-N-formylglycinamide (R04325, EC 2.1.2.2). Catalysed by phosphoribosylglycinamide formyltransferase 1: CF168_08175. Alternatively: Formate + ATP + 5'-Phosphoribosylglycinamide <=> ADP + Orthophosphate + 5'-Phosphoribosyl-N-formylglycinamide (R06974, EC 6.3.1.21). Catalysed by phosphoribosylglycinamide formyltransferase 2: CF168_04820.
(4) 5'-Phosphoribosyl-N-formylglycinamide <=> 2-(Formamido)-N1-(5'-phosphoribosyl)acetamidine. ATP + 5'-Phosphoribosyl-N-formylglycinamide + L-Glutamine + H2O <=> ADP + Orthophosphate + 2-(Formamido)-N1-(5'-phosphoribosyl)acetamidine + L-Glutamate (R04463, EC 6.3.5.3). Catalysed by phosphoribosylformylglycinamidine synthase: CF168_14445.
(5) 2-(Formamido)-N1-(5'-phosphoribosyl)acetamidine <=> Aminoimidazole ribotide. ATP + 2-(Formamido)-N1-(5'-phosphoribosyl)acetamidine <=> ADP + Orthophosphate + Aminoimidazole ribotide (R04208, EC 6.3.3.1). Catalysed by phosphoribosylformylglycinamidine cyclo-ligase: CF168_08180.
(6) Aminoimidazole ribotide <=> 5-Carboxyamino-1-(5-phospho-D-ribosyl)imidazole. ATP + Aminoimidazole ribotide + HCO3- <=> ADP + Orthophosphate + 5-Carboxyamino-1-(5-phospho-D-ribosyl)imidazole (R07404, EC 6.3.4.18). Catalysed by 5-(carboxyamino)imidazole ribonucleotide synthase: CF168_05065.
(7) 5-Carboxyamino-1-(5-phospho-D-ribosyl)imidazole <=> 1-(5-Phospho-D-ribosyl)-5-amino-4-imidazolecarboxylate (R07405, EC 5.4.99.18). Catalysed by 5-(carboxyamino)imidazole ribonucleotide mutase: purE (CF168_05070).
(8) 1-(5-Phospho-D-ribosyl)-5-amino-4-imidazolecarboxylate <=> 1-(5'-Phosphoribosyl)-5-amino-4-(N-succinocarboxamide)-imidazole. ATP + 1-(5-Phospho-D-ribosyl)-5-amino-4-imidazolecarboxylate + L-Aspartate <=> ADP + Orthophosphate + 1-(5'-Phosphoribosyl)-5-amino-4-(N-succinocarboxamide)-imidazole (R04591, EC 6.3.2.6). Catalysed by phosphoribosylaminoimidazole-succinocarboxamide synthase: CF168_02680.
(9) 1-(5'-Phosphoribosyl)-5-amino-4-(N-succinocarboxamide)-imidazole <=> 1-(5'-Phosphoribosyl)-5-amino-4-imidazolecarboxamide. 1-(5'-Phosphoribosyl)-5-amino-4-(N-succinocarboxamide)-imidazole <=> Fumarate + 1-(5'-Phosphoribosyl)-5-amino-4-imidazolecarboxamide (R04559, EC 4.3.2.2). Catalysed by adenylosuccinate lyase: CF168_11995.
(10) 1-(5'-Phosphoribosyl)-5-amino-4-imidazolecarboxamide <=> 1-(5'-Phosphoribosyl)-5-formamido-4-imidazolecarboxamide. 10-Formyltetrahydrofolate + 1-(5'-Phosphoribosyl)-5-amino-4-imidazolecarboxamide <=> Tetrahydrofolate + 1-(5'-Phosphoribosyl)-5-formamido-4-imidazolecarboxamide (R04560, EC 2.1.2.3). Catalysed by phosphoribosylaminoimidazolecarboxamide formyltransferase / IMP cyclohydrolase: purH (CF168_18610).
(11) 1-(5'-Phosphoribosyl)-5-formamido-4-imidazolecarboxamide <=> IMP. IMP + H2O <=> 1-(5'-Phosphoribosyl)-5-formamido-4-imidazolecarboxamide (R01127, EC 3.5.4.10). Catalysed by phosphoribosylaminoimidazolecarboxamide formyltransferase / IMP cyclohydrolase: purH.

Pentose phosphate pathway (Pentose phosphate cycle) (module M00004, complete in this genome):
(1) beta-D-Glucose 6-phosphate <=> D-Glucono-1,5-lactone 6-phosphate. beta-D-Glucose 6-phosphate + NADP+ <=> D-Glucono-1,5-lactone 6-phosphate + NADPH + H+ (R02736, EC 1.1.1.363, 1.1.1.49). Catalysed by glucose-6-phosphate 1-dehydrogenase: zwf (CF168_10005). Alternatively: beta-D-Glucose 6-phosphate + NAD+ <=> D-Glucono-1,5-lactone 6-phosphate + NADH + H+ (R10907, EC 1.1.1.363). Catalysed by glucose-6-phosphate 1-dehydrogenase: zwf.
(2) D-Glucono-1,5-lactone 6-phosphate <=> 6-Phospho-D-gluconate. D-Glucono-1,5-lactone 6-phosphate + H2O <=> 6-Phospho-D-gluconate (R02035, EC 3.1.1.31). Catalysed by 6-phosphogluconolactonase: pgl (CF168_10010).
(3) 6-Phospho-D-gluconate <=> D-Ribulose 5-phosphate. 6-Phospho-D-gluconate + NADP+ <=> D-Ribulose 5-phosphate + CO2 + NADPH + H+ (R01528, EC 1.1.1.44). Catalysed by 6-phosphogluconate dehydrogenase: CF168_12345. Alternatively: 6-Phospho-D-gluconate + NAD+ <=> D-Ribulose 5-phosphate + CO2 + NADH + H+ (R10221, EC 1.1.1.343). Catalysed by 6-phosphogluconate dehydrogenase: CF168_12345.
(4) D-Ribulose 5-phosphate <=> D-Xylulose 5-phosphate (R01529, EC 5.1.3.1). Catalysed by ribulose-phosphate 3-epimerase: CF168_01370.
(5) From the product of step 3: D-Ribulose 5-phosphate <=> D-Ribose 5-phosphate. D-Ribose 5-phosphate <=> D-Ribulose 5-phosphate (R01056, EC 5.3.1.6). Catalysed by ribose 5-phosphate isomerase A: CF168_15900.
(6) D-Ribose 5-phosphate + D-Xylulose 5-phosphate <=> Sedoheptulose 7-phosphate + D-Glyceraldehyde 3-phosphate. Sedoheptulose 7-phosphate + D-Glyceraldehyde 3-phosphate <=> D-Ribose 5-phosphate + D-Xylulose 5-phosphate (R01641, EC 2.2.1.1). Catalysed by transketolase: tkt (CF168_04025).
(7) Sedoheptulose 7-phosphate + D-Glyceraldehyde 3-phosphate <=> D-Erythrose 4-phosphate + D-Fructose 6-phosphate (R08575, EC 2.2.1.2). Catalysed by transaldolase: tal (CF168_05110).
(8) D-Erythrose 4-phosphate + D-Xylulose 5-phosphate <=> D-Fructose 6-phosphate + D-Glyceraldehyde 3-phosphate. D-Fructose 6-phosphate + D-Glyceraldehyde 3-phosphate <=> D-Erythrose 4-phosphate + D-Xylulose 5-phosphate (R01067, EC 2.2.1.1). Catalysed by transketolase: tkt.
